A KEGG organism pathway
Organism: Cordyceps militaris (Eukaryotes > Fungi > Ascomycetes > Sordariomycetes)
Derived from the reference map by orthology, which does not show that the pathway is active here.

Reaction sequence 1
Step 1: Pyruvate => (S)-2-Acetolactate. (S)-2-Acetolactate + CO2 <=> 2 Pyruvate (R00226, EC 2.2.1.6). Catalysed by acetolactate synthase I/II/III large subunit: CCM_00646; acetolactate synthase I/III small subunit: CCM_08845.
Step 2: (S)-2-Acetolactate <=> 3-Hydroxy-3-methyl-2-oxobutanoic acid (R05071, EC 1.1.1.86). Catalysed by ketol-acid reductoisomerase: CCM_01982.
Step 3: 3-Hydroxy-3-methyl-2-oxobutanoic acid => (R)-2,3-Dihydroxy-3-methylbutanoate. (R)-2,3-Dihydroxy-3-methylbutanoate + NADP+ <=> 3-Hydroxy-3-methyl-2-oxobutanoic acid + NADPH + H+ (R04440, EC 1.1.1.86). Catalysed by ketol-acid reductoisomerase: CCM_01982.
Alternative to steps 2-3: (S)-2-Acetolactate => (R)-2,3-Dihydroxy-3-methylbutanoate. (R)-2,3-Dihydroxy-3-methylbutanoate + NADP+ <=> (S)-2-Acetolactate + NADPH + H+ (R04439, EC 1.1.1.86). Catalysed by ketol-acid reductoisomerase: CCM_01982.
Step 4: (R)-2,3-Dihydroxy-3-methylbutanoate => 3-Methyl-2-oxobutanoic acid. (R)-2,3-Dihydroxy-3-methylbutanoate <=> 3-Methyl-2-oxobutanoic acid + H2O (R04441, EC 4.2.1.9). Catalysed by dihydroxy-acid dehydratase: CCM_03718, CCM_09118.
Step 5: 3-Methyl-2-oxobutanoic acid <=> L-Valine. L-Valine + 2-Oxoglutarate <=> 3-Methyl-2-oxobutanoic acid + L-Glutamate (R01214, EC 2.6.1.42). Catalysed by branched-chain amino acid aminotransferase: CCM_04689, CCM_06850, CCM_09580.
Step 6: New starting compound: 2-Oxobutanoate => (S)-2-Aceto-2-hydroxybutanoate. Pyruvate + 2-Oxobutanoate <=> (S)-2-Aceto-2-hydroxybutanoate + CO2 (R08648, EC 2.2.1.6). Catalysed by acetolactate synthase I/II/III large subunit: CCM_00646; acetolactate synthase I/III small subunit: CCM_08845.
Step 7: (S)-2-Aceto-2-hydroxybutanoate <=> (R)-3-Hydroxy-3-methyl-2-oxopentanoate (R05069, EC 1.1.1.86). Catalysed by ketol-acid reductoisomerase: CCM_01982.
Step 8: (R)-3-Hydroxy-3-methyl-2-oxopentanoate => (R)-2,3-Dihydroxy-3-methylpentanoate. (R)-2,3-Dihydroxy-3-methylpentanoate + NADP+ <=> (R)-3-Hydroxy-3-methyl-2-oxopentanoate + NADPH + H+ (R05068, EC 1.1.1.86). Catalysed by ketol-acid reductoisomerase: CCM_01982.
Step 9: (R)-2,3-Dihydroxy-3-methylpentanoate => (S)-3-Methyl-2-oxopentanoic acid. (R)-2,3-Dihydroxy-3-methylpentanoate <=> (S)-3-Methyl-2-oxopentanoic acid + H2O (R05070, EC 4.2.1.9). Catalysed by dihydroxy-acid dehydratase: CCM_03718, CCM_09118.
Step 10: (S)-3-Methyl-2-oxopentanoic acid <=> L-Isoleucine. L-Isoleucine + 2-Oxoglutarate <=> (S)-3-Methyl-2-oxopentanoic acid + L-Glutamate (R02199, EC 2.6.1.42). Catalysed by branched-chain amino acid aminotransferase: CCM_04689, CCM_06850, CCM_09580.

Reaction sequence 2
Step 1: Oxaloacetate + Acetyl-CoA => Citrate. Citrate + CoA <=> Acetyl-CoA + H2O + Oxaloacetate (R00351, EC 2.3.3.1, 2.3.3.5). Catalysed by citrate synthase: CCM_03132, CCM_05696, CCM_08876.
Step 2: Citrate => Isocitrate. Citrate <=> cis-Aconitate + H2O (R01325, EC 4.2.1.3). Catalysed by aconitate hydratase: CCM_01191. Then: Isocitrate <=> cis-Aconitate + H2O (R01900, EC 4.2.1.3). Catalysed by aconitate hydratase: CCM_01191. Alternatively: Citrate <=> Isocitrate (R01324, EC 4.2.1.3). Catalysed by aconitate hydratase: CCM_01191.
Step 3: Isocitrate => 2-Oxoglutarate. Isocitrate + NADP+ <=> Oxalosuccinate + NADPH + H+ (R01899, EC 1.1.1.42). Catalysed by isocitrate dehydrogenase: CCM_08506. Then: Oxalosuccinate <=> 2-Oxoglutarate + CO2 (R00268, EC 1.1.1.42). Catalysed by isocitrate dehydrogenase: CCM_08506. Alternatively: Isocitrate + NADP+ <=> 2-Oxoglutarate + CO2 + NADPH + H+ (R00267, EC 1.1.1.42). Catalysed by isocitrate dehydrogenase: CCM_08506. Alternatively: Isocitrate + NAD+ <=> 2-Oxoglutarate + CO2 + NADH + H+ (R00709, EC 1.1.1.41). Catalysed by isocitrate dehydrogenase (NAD+): CCM_00814, CCM_04171.

Reaction sequence 3
Step 1: 2-Oxoglutarate + Acetyl-CoA => (R)-2-Hydroxybutane-1,2,4-tricarboxylate. Acetyl-CoA + H2O + 2-Oxoglutarate <=> (R)-2-Hydroxybutane-1,2,4-tricarboxylate + CoA (R00271, EC 2.3.3.14). Catalysed by homocitrate synthase: CCM_06007.
Step 2: (R)-2-Hydroxybutane-1,2,4-tricarboxylate => (Z)-But-1-ene-1,2,4-tricarboxylate. (R)-2-Hydroxybutane-1,2,4-tricarboxylate <=> (Z)-But-1-ene-1,2,4-tricarboxylate + H2O (R03444, EC 4.2.1.-). Catalysed by homoaconitase: CCM_01579.
Step 3: (Z)-But-1-ene-1,2,4-tricarboxylate => Homoisocitrate. Homoisocitrate <=> (Z)-But-1-ene-1,2,4-tricarboxylate + H2O (R04371, EC 4.2.1.36). Catalysed by homoaconitate hydratase: CCM_07793.
Step 4: Homoisocitrate => 2-Oxoadipate. Homoisocitrate + NAD+ <=> 2-Oxoadipate + CO2 + NADH + H+ (R01934, EC 1.1.1.87). Catalysed by homoisocitrate dehydrogenase: CCM_06018.

Reaction sequence 4
Step 1: 3-Methyl-2-oxobutanoic acid + Acetyl-CoA => alpha-Isopropylmalate. alpha-Isopropylmalate + CoA <=> Acetyl-CoA + 3-Methyl-2-oxobutanoic acid + H2O (R01213, EC 2.3.3.13). Catalysed by 2-isopropylmalate synthase: CCM_05863.
Step 2: alpha-Isopropylmalate => (2R,3S)-3-Isopropylmalate. alpha-Isopropylmalate <=> 2-Isopropylmaleate + H2O (R03968, EC 4.2.1.33). Catalysed by 3-isopropylmalate dehydratase: CCM_04181. Then: (2R,3S)-3-Isopropylmalate <=> 2-Isopropylmaleate + H2O (R04001, EC 4.2.1.33). Catalysed by 3-isopropylmalate dehydratase: CCM_04181.
Step 3: (2R,3S)-3-Isopropylmalate => 4-Methyl-2-oxopentanoate. (2R,3S)-3-Isopropylmalate + NAD+ <=> (2S)-2-Isopropyl-3-oxosuccinate + NADH + H+ (R04426, EC 1.1.1.85). Catalysed by 3-isopropylmalate dehydrogenase: CCM_02117. Then: 4-Methyl-2-oxopentanoate + CO2 <=> (2S)-2-Isopropyl-3-oxosuccinate (R01652). Non-enzymatic.

Reaction sequence 5 (genes listed for only part of it)
Step 1: L-Glutamate => N-Acetyl-L-glutamate. Acetyl-CoA + L-Glutamate <=> CoA + N-Acetyl-L-glutamate (R00259, EC 2.3.1.1). Catalysed by amino-acid N-acetyltransferase: CCM_02941; glutamate N-acetyltransferase / amino-acid N-acetyltransferase: CCM_03230.
Step 2: N-Acetyl-L-glutamate => N-Acetyl-L-glutamate 5-phosphate. Reaction R02649. No gene is listed for this step.
Step 3: N-Acetyl-L-glutamate 5-phosphate => N-Acetyl-L-glutamate 5-semialdehyde. Reaction R03443. No gene is listed for this step.
Step 4: N-Acetyl-L-glutamate 5-semialdehyde => N-Acetylornithine. N-Acetylornithine + 2-Oxoglutarate <=> N-Acetyl-L-glutamate 5-semialdehyde + L-Glutamate (R02283, EC 2.6.1.11). Catalysed by acetylornithine aminotransferase: CCM_08964.
Step 5: N-Acetylornithine => L-Ornithine. N-Acetylornithine + H2O <=> Acetate + L-Ornithine (R00669, EC 3.5.1.16). Catalysed by acetylornithine deacetylase: CCM_00841. Alternatively: N-Acetylornithine + L-Glutamate <=> L-Ornithine + N-Acetyl-L-glutamate (R02282, EC 2.3.1.35). Catalysed by glutamate N-acetyltransferase / amino-acid N-acetyltransferase: CCM_03230.

Further reactions
D-erythro-3-Methylmalate => 2-Oxobutanoate. 2-Oxobutanoate + CO2 + NADH + H+ <=> D-erythro-3-Methylmalate + NAD+ (R00994, EC 1.1.1.85). Catalysed by 3-isopropylmalate dehydrogenase: CCM_02117.
L-Aspartate => 4-Phospho-L-aspartate. ATP + L-Aspartate <=> ADP + 4-Phospho-L-aspartate (R00480, EC 2.7.2.4). Catalysed by aspartate kinase: CCM_03898, CCM_09199.
4-Phospho-L-aspartate => L-Aspartate 4-semialdehyde. L-Aspartate 4-semialdehyde + Orthophosphate + NADP+ <=> 4-Phospho-L-aspartate + NADPH + H+ (R02291, EC 1.2.1.11). Catalysed by aspartate-semialdehyde dehydrogenase: CCM_03310.
2-Oxoglutarate <=> L-Glutamate. L-Alanine + 2-Oxoglutarate <=> Pyruvate + L-Glutamate (R00258, EC 2.6.1.2). Catalysed by alanine transaminase: CCM_04522.
Links 2-Oxoglutarate + L-Phenylalanine and L-Glutamate + Phenylpyruvate. L-Phenylalanine + 2-Oxoglutarate <=> Phenylpyruvate + L-Glutamate (R00694, EC 2.6.1.1, 2.6.1.5, 2.6.1.57). Catalysed by aromatic amino acid aminotransferase I / 2-aminoadipate transaminase: CCM_06988; aspartate aminotransferase, cytoplasmic: CCM_05388; aspartate aminotransferase, mitochondrial: CCM_07489.
Links 2-Oxoglutarate + L-Tyrosine and L-Glutamate + 3-(4-Hydroxyphenyl)pyruvate. L-Tyrosine + 2-Oxoglutarate <=> 3-(4-Hydroxyphenyl)pyruvate + L-Glutamate (R00734, EC 2.6.1.1, 2.6.1.5, 2.6.1.57). Catalysed by aromatic amino acid aminotransferase I / 2-aminoadipate transaminase: CCM_06988; aspartate aminotransferase, cytoplasmic: CCM_05388; aspartate aminotransferase, mitochondrial: CCM_07489.
2-Oxoglutarate => Succinyl-CoA. 2-Oxoglutarate + CoA + NAD+ <=> Succinyl-CoA + CO2 + NADH + H+ (R08549, EC 1.2.1.105). Catalysed by 2-oxoglutarate dehydrogenase E1 component: CCM_07430; dihydrolipoyl dehydrogenase: CCM_01222; 2-oxoglutarate dehydrogenase E2 component (dihydrolipoamide succinyltransferase): CCM_01205.
Homoisocitrate => Oxaloglutarate. Homoisocitrate + NAD+ <=> Oxaloglutarate + NADH + H+ (R04862, EC 1.1.1.87). Catalysed by homoisocitrate dehydrogenase: CCM_06018.
Oxaloglutarate => 2-Oxoadipate. Oxaloglutarate <=> 2-Oxoadipate + CO2 (R01936, EC 1.1.1.87). Catalysed by homoisocitrate dehydrogenase: CCM_06018.
2-Oxoadipate => Glutaryl-CoA. 2-Oxoadipate + CoA + NAD+ <=> Glutaryl-CoA + CO2 + NADH + H+ (R01933, EC 1.2.1.-). Catalysed by dihydrolipoyl dehydrogenase: CCM_01222; 2-oxoglutarate dehydrogenase E2 component (dihydrolipoamide succinyltransferase): CCM_01205.
2-Oxoadipate <=> L-2-Aminoadipate. L-2-Aminoadipate + 2-Oxoglutarate <=> 2-Oxoadipate + L-Glutamate (R01939, EC 2.6.1.39). Catalysed by aromatic amino acid aminotransferase I / 2-aminoadipate transaminase: CCM_06988.
Pyruvate => Acetyl-CoA. Pyruvate + CoA + NAD+ <=> Acetyl-CoA + CO2 + NADH + H+ (R00209, EC 1.2.1.104). Catalysed by pyruvate dehydrogenase E1 component subunit alpha: CCM_01079; pyruvate dehydrogenase E1 component subunit beta: CCM_08657; dihydrolipoyl dehydrogenase: CCM_01222; pyruvate dehydrogenase E2 component (dihydrolipoyllysine-residue acetyltransferase): CCM_05680.
3-Methyl-2-oxobutanoic acid => 2-Methylpropanoyl-CoA. 3-Methyl-2-oxobutanoic acid + CoA + NAD+ <=> 2-Methylpropanoyl-CoA + CO2 + NADH + H+ (R01210, EC 1.2.1.25). Catalysed by 2-oxoisovalerate dehydrogenase E1 component subunit alpha: CCM_00361; 2-oxoisovalerate dehydrogenase E1 component subunit beta: CCM_04631; dihydrolipoyl dehydrogenase: CCM_01222; 2-oxoisovalerate dehydrogenase E2 component (dihydrolipoyl transacylase): CCM_05896.
2-Oxobutanoate <=> (S)-2-Aminobutanoate. (S)-2-Aminobutanoate + 2-Oxoglutarate <=> 2-Oxobutanoate + L-Glutamate (R10991, EC 2.6.1.42). Catalysed by branched-chain amino acid aminotransferase: CCM_04689, CCM_06850, CCM_09580.
(S)-3-Methyl-2-oxopentanoic acid => (S)-2-Methylbutanoyl-CoA. (S)-3-Methyl-2-oxopentanoic acid + CoA + NAD+ <=> (S)-2-Methylbutanoyl-CoA + CO2 + NADH + H+ (R03171, EC 1.2.1.25). Catalysed by 2-oxoisovalerate dehydrogenase E1 component subunit alpha: CCM_00361; 2-oxoisovalerate dehydrogenase E1 component subunit beta: CCM_04631; dihydrolipoyl dehydrogenase: CCM_01222; 2-oxoisovalerate dehydrogenase E2 component (dihydrolipoyl transacylase): CCM_05896.
Oxaloacetate <=> L-Aspartate. L-Aspartate + 2-Oxoglutarate <=> Oxaloacetate + L-Glutamate (R00355, EC 2.6.1.1). Catalysed by aspartate aminotransferase, cytoplasmic: CCM_05388; aspartate aminotransferase, mitochondrial: CCM_07489.
alpha-Isopropylmalate => (2R,3S)-3-Isopropylmalate. (2R,3S)-3-Isopropylmalate <=> alpha-Isopropylmalate (R10170, EC 4.2.1.33). Catalysed by 3-isopropylmalate dehydratase: CCM_04181.
(2R,3S)-3-Isopropylmalate => 4-Methyl-2-oxopentanoate. (2R,3S)-3-Isopropylmalate + NAD+ <=> 4-Methyl-2-oxopentanoate + CO2 + NADH + H+ (R10052, EC 1.1.1.85). Catalysed by 3-isopropylmalate dehydrogenase: CCM_02117.
4-Methyl-2-oxopentanoate <=> L-Leucine. L-Leucine + 2-Oxoglutarate <=> 4-Methyl-2-oxopentanoate + L-Glutamate (R01090, EC 2.6.1.42). Catalysed by branched-chain amino acid aminotransferase: CCM_04689, CCM_06850, CCM_09580.
4-Methyl-2-oxopentanoate => 3-Methylbutanoyl-CoA. 4-Methyl-2-oxopentanoate + CoA + NAD+ <=> 3-Methylbutanoyl-CoA + CO2 + NADH + H+ (R01651, EC 1.2.1.25). Catalysed by 2-oxoisovalerate dehydrogenase E1 component subunit alpha: CCM_00361; 2-oxoisovalerate dehydrogenase E1 component subunit beta: CCM_04631; dihydrolipoyl dehydrogenase: CCM_01222; 2-oxoisovalerate dehydrogenase E2 component (dihydrolipoyl transacylase): CCM_05896.
L-Alanine <=> Pyruvate. L-Alanine + Glyoxylate <=> Pyruvate + Glycine (R00369, EC 2.6.1.44). Catalysed by alanine-glyoxylate transaminase / serine-glyoxylate transaminase / serine-pyruvate transaminase: CCM_00200.
Links 2-Oxo-5-methylthiopentanoic acid and Homomethionine. 2-Oxo-5-methylthiopentanoic acid + L-Amino acid <=> Homomethionine + 2-Oxo acid (R08622, EC 2.6.1.-). Catalysed by branched-chain amino acid aminotransferase: CCM_04689, CCM_06850, CCM_09580.
Links 2-Oxo-6-methylthiohexanoic acid and Dihomomethionine. 2-Oxo-6-methylthiohexanoic acid + L-Amino acid <=> Dihomomethionine + 2-Oxo acid (R08626, EC 2.6.1.-). Catalysed by branched-chain amino acid aminotransferase: CCM_04689, CCM_06850, CCM_09580.

The pathway described above: 2-Oxocarboxylic acid metabolism - Cordyceps militaris
KEGG pathway cmt01210
Class: Pathway map

2-Oxocarboxylic acids, also called 2-oxo acids and alpha-keto acids, are the most elementary set of metabolites that includes pyruvate (2-oxopropanoate), 2-oxobutanoate, oxaloacetate (2-oxosuccinate) and 2-oxoglutarate. This diagram illustrates the architecture of chain extension and modification reaction modules for 2-oxocarboxylic acids. The chain extension module RM001 is a tricarboxylic pathway where acetyl-CoA derived carbon is used to extend the chain length by one. The chain modification modules RM002 (including RM032) and RM033, together with a reductive amination step (RC00006 or RC00036), generate basic and branched-chain amino acids, respectively. The modification module RM030 is used in the biosynthesis of glucosinolates, a class of plant secondary metabolites, for conversion to oxime followed by addition of thio-glucose moiety. Furthermore, the chain extension from 2-oxoadipate to 2-oxosuberate is followed by coenzyme B biosynthesis in methonogenic archaea.

Modules complete in this genome
Valine/isoleucine biosynthesis, pyruvate => valine / 2-oxobutanoate => isoleucine (M00019)
Citrate cycle, first carbon oxidation, oxaloacetate => 2-oxoglutarate (M00010)
Citrate cycle, second carbon oxidation, 2-oxoglutarate => oxaloacetate (M00011)
Lysine biosynthesis, 2-oxoglutarate => 2-oxoadipate (M00433)
Leucine biosynthesis, 2-oxoisovalerate => 2-oxoisocaproate (M00432)
Pyruvate oxidation, pyruvate => acetyl-CoA (M00307)
